Path2Models BMID000000142761: Citrate cycle (TCA cycle)
Organism: Streptococcus pyogenes MGAS1882
15 reactions and 13 genes.
The model assigns no subsystems; reactions are grouped by the KEGG pathway of their KEGG reaction, so a group may be only a fragment of its pathway. Arrows are two-way because the pipeline did not curate directions.

- H(+) + H(+) + pyruvate + Thiamine diphosphate <=> CO(2) + 2-Hydroxyethyl-ThPP in the intracellular. pyruvate:thiamin diphosphate acetaldehydetransferase (decarboxylating) (EC 1.2.4.1, 2.2.1.6, 4.1.1.1), encoded by MGAS1882_0774 or MGAS1882_0775 or MGAS1882_0776 or MGAS1882_0778.
- H(+) + [Dihydrolipoyllysine-residue acetyltransferase] S-acetyldihydrolipoyllysine + Thiamine diphosphate <=> 2-Hydroxyethyl-ThPP + Enzyme N6-(lipoyl)lysine in the intracellular. R03270 (EC 1.2.4.1), encoded by MGAS1882_0774 or MGAS1882_0775 or MGAS1882_0776 or MGAS1882_0778.
- H(+) + NADH(2-) + Enzyme N6-(lipoyl)lysine <=> dihydrolipoylprotein + NAD(+) in the intracellular. enzyme N6-(dihydrolipoyl)lysine:NAD+ oxidoreductase (EC 1.8.1.4), encoded by MGAS1882_0778 or MGAS1882_0774 or MGAS1882_0775 or MGAS1882_0776.
- dihydrolipoylprotein + acetyl-CoA(4-) <=> CoA + [Dihydrolipoyllysine-residue acetyltransferase] S-acetyldihydrolipoyllysine in the intracellular. acetyl-CoA:enzyme N6-(dihydrolipoyl)lysine S-acetyltransferase (EC 2.3.1.12), encoded by MGAS1882_0776 or MGAS1882_0774 or MGAS1882_0775 or MGAS1882_0778.
- dihydrolipoylprotein + succinyl-CoA(5-) <=> CoA + [Dihydrolipoyllysine-residue succinyltransferase] S-succinyldihydrolipoyllysine in the intracellular. succinyl-CoA:enzyme N6-(dihydrolipoyl)lysine S-succinyltransferase (EC 2.3.1.61), encoded by MGAS1882_0778.
- [Dihydrolipoyllysine-residue succinyltransferase] S-succinyldihydrolipoyllysine + Thiamine diphosphate <=> 3-Carboxy-1-hydroxypropyl-ThPP + Enzyme N6-(lipoyl)lysine in the intracellular. R03316 (EC 1.2.4.2), encoded by MGAS1882_0778.
- 2 H(+) + 2-oxoglutarate + Thiamine diphosphate <=> CO(2) + 3-Carboxy-1-hydroxypropyl-ThPP in the intracellular. R00621 (EC 1.2.4.2), encoded by MGAS1882_0778.
- H(+) + CO(2) + reduced ferredoxin + acetyl-CoA(4-) <=> CoA + oxidized ferredoxin + pyruvate in the intracellular. pyruvate:ferredoxin 2-oxidoreductase (CoA-acetylating) (EC 1.2.7.-, 1.2.7.1), encoded by MGAS1882_0774 or MGAS1882_0775 or MGAS1882_0776 or MGAS1882_0778 or MGAS1882_1473 or MGAS1882_1649.
- 2 H(+) + CO(2) + 2 reduced ferredoxin + succinyl-CoA(5-) <=> CoA + 2 oxidized ferredoxin + 2-oxoglutarate in the intracellular. 2-oxoglutarate:ferredoxin oxidoreductase (decarboxylating) (EC 1.2.7.3), encoded by MGAS1882_0778.
- pyruvate + ATP + bicarbonate <=> H(+) + oxaloacetate + ADP + phosphate in the intracellular. Pyruvate:carbon-dioxide ligase (ADP-forming) (EC 6.4.1.1), encoded by MGAS1882_0887 or MGAS1882_0896 or MGAS1882_0902.
- CO(2) + ADP + phosphoenolpyruvate <=> ATP + oxaloacetate in the intracellular. ATP:oxaloacetate carboxy-lyase (transphosphorylating;phosphoenolpyruvate-forming) (EC 4.1.1.49), encoded by MGAS1882_0528.
- H(+) + oxaloacetate + GTP <=> CO(2) + GDP(2-) + phosphoenolpyruvate in the intracellular. GTP:oxaloacetate carboxy-lyase (adding GTP;phosphoenolpyruvate-forming) (EC 4.1.1.32), encoded by MGAS1882_0528.
- H(+) + CO(2) + phosphoenolpyruvate + IDP <=> ITP(3-) + oxaloacetate in the intracellular. ITP:oxaloacetate carboxy-lyase (adding ITP; phosphoenolpyruvate-forming) (EC 4.1.1.32, 4.1.1.49), encoded by MGAS1882_0528.
- H2O + acetyl-CoA(4-) + oxaloacetate <=> H(+) + CoA + citrate in the intracellular. acetyl-CoA:oxaloacetate C-acetyltransferase (thioester-hydrolysing) (EC 2.3.3.1, 2.3.3.3, 4.1.3.7), encoded by MGAS1882_0898 or MGAS1882_0899 or MGAS1882_0900.
- CoA + citrate + ATP <=> acetyl-CoA(4-) + oxaloacetate + ADP + phosphate in the intracellular. acetyl-CoA:oxaloacetate C-acetyltransferase [(pro-S)-carboxymethyl-forming, ADP-phosphorylating] (EC 2.3.3.8, 4.1.3.6), encoded by MGAS1882_0898 or MGAS1882_0899 or MGAS1882_0900.

Genes: MGAS1882_0774, MGAS1882_0775, MGAS1882_0776, MGAS1882_0778, MGAS1882_1473, MGAS1882_1649, MGAS1882_0528, MGAS1882_0887, MGAS1882_0896, MGAS1882_0902, MGAS1882_0898, MGAS1882_0899, MGAS1882_0900